Aminobenzoate degradation in Brucella suis VBI22
Subsystem of Path2Models BMID000000140389, a genome-scale metabolic model of Brucella suis VBI22. It holds 3 reactions and 12 genes.
The model assigns no subsystems; reactions are grouped by the KEGG pathway of their KEGG reaction, so a group may be only a fragment of its pathway. Arrows are two-way because the pipeline did not curate directions.

reaction | equation | compartment | EC | gene rule | PMID
(S)-3-Hydroxybutanoyl-CoA hydro-lyase | H2O + crotonoyl-CoA(4-) <=> (S)-3-hydroxybutanoyl-CoA(4-) | intracellular | 4.2.1.-, 4.2.1.116, 4.2.1.17, 4.2.1.55 | BSVBI22_A2180 or BSVBI22_B0785 or MetaCyc_GJTI_2447_MONOMER or MetaCyc_GJTI_3317_MONOMER or MetaCyc_GJTI_16_MONOMER or MetaCyc_GJTI_417_MONOMER or MetaCyc_GJTI_763_MONOMER or MetaCyc_GJTI_2089_MONOMER or MetaCyc_GJTI_2227_MONOMER | -
4-Nitrophenyl phosphate phosphohydrolase | H2O + 4-nitrophenyl phosphate <=> H(+) + 4-nitrophenolate + phosphate | intracellular | 3.1.3.1, 3.1.3.2, 3.1.3.41 | BSVBI22_A1196 | -
Acylamide aminohydrolase | H2O + benzamide <=> NH4(+) + benzoate | intracellular | 3.5.1.13, 3.5.1.4, 3.5.5.1 | BSVBI22_B0098 or BSVBI22_B1094 | -